Pathway: Nicotinate and nicotinamide metabolism - Tolypothrix sp. PCC 7601
KEGG pathway toi00760
Organism: Tolypothrix sp. PCC 7601 (Prokaryotes > Bacteria > Cyanobacteriota > Tolypothrix)
Genes are placed on KEGG's reference pathway by orthology. The organism may not use every step.
Only part of this genome's gene assignments is listed here.
Class: Metabolism > Metabolism of cofactors and vitamins

[NAD biosynthesis, aspartate => quinolinate => NAD (module M00115, complete in this genome)]
(1) L-Aspartate => Iminoaspartate. L-Aspartate + Oxygen <=> Iminoaspartate + Hydrogen peroxide (R00481, EC 1.4.3.16). Catalysed by L-aspartate oxidase: nadB (HG267_19030).
(2) Iminoaspartate => Quinolinate. Quinolinate + 2 H2O + Orthophosphate <=> Iminoaspartate + Glycerone phosphate (R04292, EC 2.5.1.72). Catalysed by quinolinate synthase: nadA (HG267_27635).
(3) Quinolinate => Nicotinate D-ribonucleotide. Nicotinate D-ribonucleotide + Diphosphate + CO2 <=> Quinolinate + 5-Phospho-alpha-D-ribose 1-diphosphate (R03348, EC 2.4.2.19). Catalysed by nicotinate-nucleotide pyrophosphorylase (carboxylating): HG267_32410.
(4) Nicotinate D-ribonucleotide <=> Deamino-NAD+. ATP + Nicotinate D-ribonucleotide <=> Diphosphate + Deamino-NAD+ (R03005, EC 2.7.7.18). Catalysed by nicotinate-nucleotide adenylyltransferase: HG267_27770, nadD (HG267_28685).
(5) Deamino-NAD+ => NAD+. ATP + Deamino-NAD+ + L-Glutamine + H2O <=> AMP + Diphosphate + NAD+ + L-Glutamate (R00257, EC 6.3.5.1). Catalysed by NAD+ synthase (glutamine-hydrolysing): HG267_27760.

[Further reactions]
- Succinate semialdehyde => Succinate. Succinate semialdehyde + NAD+ + H2O <=> Succinate + NADH + H+ (R00713, EC 1.2.1.16). Catalysed by succinate-semialdehyde dehydrogenase / glutarate-semialdehyde dehydrogenase: HG267_18470.
- Succinate semialdehyde => Succinate. Succinate semialdehyde + NADP+ + H2O <=> Succinate + NADPH + H+ (R00714, EC 1.2.1.16, 1.2.1.79). Catalysed by succinate-semialdehyde dehydrogenase / glutarate-semialdehyde dehydrogenase: HG267_18470.
- Nicotinate D-ribonucleotide <=> Nicotinate. Nicotinate D-ribonucleotide + Diphosphate + ADP + Orthophosphate <=> Nicotinate + 5-Phospho-alpha-D-ribose 1-diphosphate + ATP + H2O + H+ (R01724, EC 6.3.4.21). Catalysed by nicotinate phosphoribosyltransferase: HG267_27775.
- Nicotinate D-ribonucleotide => Nicotinate D-ribonucleoside. Nicotinate D-ribonucleotide + H2O <=> Nicotinate D-ribonucleoside + Orthophosphate (R03346, EC 3.1.3.5). Catalysed by 5'/3'-nucleotidase: surE (HG267_20905), surE (HG267_29865).
- Nicotinamide D-ribonucleotide <=> NAD+. ATP + Nicotinamide D-ribonucleotide <=> Diphosphate + NAD+ (R00137, EC 2.7.7.18). Catalysed by nicotinate-nucleotide adenylyltransferase: HG267_27770, nadD.
- NAD+ => NADP+. ATP + NAD+ <=> ADP + NADP+ (R00104, EC 2.7.1.23). Catalysed by NAD+ kinase: HG267_21465, HG267_26840.
- NAD+ => Nicotinamide. NAD+ + Histone N6-acetyl-L-lysine + H2O <=> Nicotinamide + Histone-L-lysine + O-Acetyl-ADP-ribose + H+ (R10633, EC 2.3.1.286). Catalysed by NAD-dependent protein deacetylase/lipoamidase: HG267_33390.
- NAD+ => Nicotinamide. NAD+ + Protein N6-acetyl-L-lysine + H2O <=> Nicotinamide + Protein lysine + O-Acetyl-ADP-ribose + H+ (R10634, EC 2.3.1.286). Catalysed by NAD-dependent protein deacetylase/lipoamidase: HG267_33390.
- NAD+ <=> NADP+. NADPH + NAD+ + H+ <=> NADP+ + NADH + H+ (R13176, EC 7.1.1.1). Catalysed by proton-translocating NAD(P)+ transhydrogenase subunit alpha: pntA (HG267_02410), HG267_15495, HG267_15500; proton-translocating NAD(P)+ transhydrogenase subunit beta: pntB (HG267_02405), HG267_15490.
- Nicotinamide D-ribonucleotide => Nicotinamide-beta-riboside. Nicotinamide D-ribonucleotide + H2O <=> Nicotinamide-beta-riboside + Orthophosphate (R02323, EC 3.1.3.5). Catalysed by 5'/3'-nucleotidase: surE.

[Modules complete in this genome]
- NAD biosynthesis, aspartate => quinolinate => NAD (M00115)
